Polyprenyl Metabolism in an organism or community that the file does not name
Subsystem of SRR9205699.asm1 (Gibbons-Lab/2021_microbiome_course_data), a genome-scale metabolic model of an organism or community that the file does not name. It holds 8 reactions and 4 genes.
The model file names no subsystems; reactions are grouped by the subsystem or pathway that their identifiers have in BiGG, VMH, KEGG or MetaCyc, so a group may be only a fragment of its pathway.

reaction | equation | compartment | EC | gene rule | PMID
HMEDS | 2-C-methyl-D-erythritol 2,4-cyclodiphosphate + 2 Reduced ferredoxin -> 2 Oxidized ferredoxin + H2O + Hmbpp c | cytosol | - | k141_42_126 | -
HMEDR | 2 H+ + Hmbpp c + Nicotinamide adenine dinucleotide - reduced -> H2O + Isopentenyl diphosphate + Nicotinamide adenine dinucleotide | cytosol | - | k141_42_42 | -
DCPDPS | Farnesyl diphosphate + 7 Isopentenyl diphosphate -> (E,E,E,E,E,E,E,Z,Z) Decaprenyl diphosphate + 7 Diphosphate | cytosol | - | - | -
UDPDPS2 | (E,E,E,E,E,E,E,Z,Z) Decaprenyl diphosphate + Isopentenyl diphosphate + H+ -> Diphosphate + Undecaprenyl diphosphate | cytosol | - | k141_59_16 | -
DPPS: Decaprenyl synthase | Farnesyl diphosphate + 7 Isopentenyl diphosphate -> All trans Decaprenyl diphosphate + 7 Diphosphate | cytosol | 2.5.1.91 | k141_23_297 or k141_59_16 | -
UDPDPS: Undecaprenyl-diphosphate synthase | All trans Decaprenyl diphosphate + Isopentenyl diphosphate + H+ -> Diphosphate + Undecaprenyl diphosphate | cytosol | - | k141_59_16 | -
IPDPUDCT | Geranylgeranyl diphosphate + 7 Isopentenyl diphosphate + H+ -> 7 Diphosphate + Undecaprenyl diphosphate | cytosol | - | k141_59_16 | -
MECDPDH: 2C-methyl-D-erythritol 2,4 cyclodiphosphate dehydratase | 2-C-methyl-D-erythritol 2,4-cyclodiphosphate + H+ -> 1-hydroxy-2-methyl-2-(E)-butenyl 4-diphosphate + H2O | cytosol | - | k141_42_126 | -

Genes: k141_23_297, k141_59_16, k141_42_42, k141_42_126